One subsystem of Listeria_monocytogenes_SLCC_2378 (opencobra/cobratoolbox), a genome-scale metabolic model of Listeria monocytogenes: 5 reactions and 3 genes.

- Acetoacetyl-CoA + acetate ⇌ acetoacetate + Acetyl-CoA in the cytosol. Acetyl-CoA:acetoacetyl-CoA transferase, reversible, encoded by 879088.6.peg.2203.
- (R)-Acetoin + CoA + NAD+ ⇌ acetaldehyde + Acetyl-CoA + H+ + NADH in the cytosol. acetoin dehydrogenase complex, no gene assigned.
- acetate + Butanoyl-CoA ⇌ Acetyl-CoA + butyrate in the cytosol. Acetyl-CoA:butyrate-CoA transferase, reversible, encoded by 879088.6.peg.2203.
- ATP + butyrate ⇌ ADP + Butanoyl phosphate in the cytosol. Butyrate kinase, reversible (EC 2.7.2.7), encoded by 879088.6.peg.1391.
- (S)-2-Acetolactate + H+ → (R)-Acetoin + CO2 in the cytosol. acetolactate decarboxylase (EC 4.1.1.5), encoded by 879088.6.peg.2011.

Subsystem: Butanoate metabolism